Biosynthesis of cofactors - Beta vulgaris (sugar beet) (part 2 of 2)
KEGG pathway bvg01240
Organism: Beta vulgaris (sugar beet) (Eukaryotes > Plants > Eudicots > Goosefoot family)
The steps and any description are KEGG's general ones. This genome's genes are matched to them by orthology.
Only part of this genome's gene assignments is listed here.

Adenine ribonucleotide biosynthesis, IMP => ADP,ATP (module M00049, complete in this genome):
2. N6-(1,2-Dicarboxyethyl)-AMP => AMP. N6-(1,2-Dicarboxyethyl)-AMP <=> Fumarate + AMP (R01083, EC 4.3.2.2). Catalysed by adenylosuccinate lyase: 104908791.
3. AMP => ADP. ATP + AMP <=> 2 ADP (R00127, EC 2.7.4.3). Catalysed by adenylate kinase: 104884011, 104893496, 104898882, 104901827, 104906084, 104906273; adenylate kinase: 104892334.
4. ADP => ATP. ATP + NDP <=> ADP + Nucleoside triphosphate (R00331, EC 2.7.4.6). Catalysed by nucleoside-diphosphate kinase: 104905257, 104908724.

Lipoic acid biosynthesis, plants and bacteria, octanoyl-ACP => dihydrolipoyl-E2/H (module M00881, complete in this genome):
1. Octanoyl-[acp] => [Lipoyl-carrier protein E2]-N6-octanoyl-L-lysine. Octanoyl-[acp] + Lipoyl-carrier protein E2 <=> [Lipoyl-carrier protein E2]-N6-octanoyl-L-lysine + Acyl-carrier protein (R12427, EC 2.3.1.181). Catalysed by lipoyl(octanoyl) transferase: 104907889.
2. [Lipoyl-carrier protein E2]-N6-octanoyl-L-lysine => Enzyme N6-(dihydrolipoyl)lysine. [Lipoyl-carrier protein E2]-N6-octanoyl-L-lysine + [Fe-S] cluster scaffold protein carrying a [4Fe-4S]2+ cluster + 2 S-Adenosyl-L-methionine + 2 Reduced [2Fe-2S] ferredoxin + 8 H+ <=> Enzyme N6-(dihydrolipoyl)lysine + [Fe-S] cluster scaffold protein + 2 Hydrogen sulfide + 4 Fe2+ + 2 L-Methionine + 2 5'-Deoxyadenosine + 2 Oxidized [2Fe-2S] ferredoxin (R12423, EC 2.8.1.8). Catalysed by lipoyl synthase: 104888300, 104899159, 104901392.
3. From the substrate of step 1: Octanoyl-[acp] => [Glycine cleavage system H]-N6-octanoyl-L-lysine. Octanoyl-[acp] + Glycine cleavage system H <=> [Glycine cleavage system H]-N6-octanoyl-L-lysine + Acyl-carrier protein (R12428, EC 2.3.1.181). Catalysed by lipoyl(octanoyl) transferase: 104907889; lipoyl(octanoyl) transferase 2: 104889907.
4. [Glycine cleavage system H]-N6-octanoyl-L-lysine => Dihydrolipoylprotein. [Glycine cleavage system H]-N6-octanoyl-L-lysine + [Fe-S] cluster scaffold protein carrying a [4Fe-4S]2+ cluster + 2 S-Adenosyl-L-methionine + 2 Reduced [2Fe-2S] ferredoxin + 8 H+ <=> Dihydrolipoylprotein + [Fe-S] cluster scaffold protein + 2 Hydrogen sulfide + 4 Fe2+ + 2 L-Methionine + 2 5'-Deoxyadenosine + 2 Oxidized [2Fe-2S] ferredoxin (R12424, EC 2.8.1.8). Catalysed by lipoyl synthase: 104888300, 104899159, 104901392.

Glutathione biosynthesis, glutamate => glutathione (module M00118, complete in this genome):
1. L-Glutamate => gamma-L-Glutamyl-L-cysteine. ATP + L-Glutamate + L-Cysteine <=> ADP + Orthophosphate + gamma-L-Glutamyl-L-cysteine (R00894, EC 6.3.2.2). Catalysed by glutamate---cysteine ligase: LOC104907834 (104907834).
2. gamma-L-Glutamyl-L-cysteine => Glutathione. ATP + gamma-L-Glutamyl-L-cysteine + Glycine <=> ADP + Orthophosphate + Glutathione (R00497, EC 6.3.2.3). Catalysed by glutathione synthase: 104891052.

Plastoquinone biosynthesis, homogentisate + solanesyl-PP => plastoquinol (module M00933, complete in this genome):
1. Homogentisate + all-trans-Nonaprenyl diphosphate => 2-Methyl-6-solanyl-1,4-benzoquinol. Homogentisate + all-trans-Nonaprenyl diphosphate <=> 2-Methyl-6-solanyl-1,4-benzoquinol + Diphosphate + CO2 (R08782, EC 2.5.1.117). Catalysed by homogentisate solanesyltransferase: 104906725.
2. 2-Methyl-6-solanyl-1,4-benzoquinol => Plastoquinol-9. S-Adenosyl-L-methionine + 2-Methyl-6-solanyl-1,4-benzoquinol <=> S-Adenosyl-L-homocysteine + Plastoquinol-9 (R10709, EC 2.1.1.295). Catalysed by MPBQ/MSBQ methyltransferase: 104894575.

Pimeloyl-ACP biosynthesis, BioC-BioH pathway, malonyl-ACP => pimeloyl-ACP (module M00572, partly present):
1. Malonyl-[acyl-carrier protein] => Malonyl-[acp] methyl ester. Reaction R09543.
2. Malonyl-[acp] methyl ester => 3-Ketoglutaryl-[acp] methyl ester. Malonyl-[acp] methyl ester + Malonyl-[acyl-carrier protein] <=> 3-Ketoglutaryl-[acp] methyl ester + CO2 + Acyl-carrier protein (R10115, EC 2.3.1.179). Catalysed by 3-oxoacyl-[acyl-carrier-protein] synthase II: LOC104883737 (104883737), LOC104901638 (104901638), LOC104902742 (104902742).
3. 3-Ketoglutaryl-[acp] methyl ester => 3-Hydroxyglutaryl-[acp] methyl ester. 3-Ketoglutaryl-[acp] methyl ester + NADPH + H+ <=> 3-Hydroxyglutaryl-[acp] methyl ester + NADP+ (R10116, EC 1.1.1.100). Catalysed by 3-oxoacyl-[acyl-carrier protein] reductase: 104888724, 104888726, 104893514, 104897631.
4. 3-Hydroxyglutaryl-[acp] methyl ester => Enoylglutaryl-[acp] methyl ester. 3-Hydroxyglutaryl-[acp] methyl ester <=> Enoylglutaryl-[acp] methyl ester + H2O (R10117, EC 4.2.1.59). Catalysed by 3-hydroxyacyl-[acyl-carrier-protein] dehydratase: 104904014.
5. Enoylglutaryl-[acp] methyl ester => Glutaryl-[acp] methyl ester. Enoylglutaryl-[acp] methyl ester + NADPH + H+ <=> Glutaryl-[acp] methyl ester + NADP+ (R10118, EC 1.3.1.10). Catalysed by enoyl-[acyl-carrier protein] reductase I: 104889901.
6. Glutaryl-[acp] methyl ester => 3-Ketopimeloyl-[acp] methyl ester. Glutaryl-[acp] methyl ester + Malonyl-[acyl-carrier protein] <=> 3-Ketopimeloyl-[acp] methyl ester + CO2 + Acyl-carrier protein (R10119, EC 2.3.1.179). Catalysed by 3-oxoacyl-[acyl-carrier-protein] synthase II: LOC104883737, LOC104901638, LOC104902742.
7. 3-Ketopimeloyl-[acp] methyl ester => 3-Hydroxypimeloyl-[acp] methyl ester. 3-Ketopimeloyl-[acp] methyl ester + NADPH + H+ <=> 3-Hydroxypimeloyl-[acp] methyl ester + NADP+ (R10120, EC 1.1.1.100). Catalysed by 3-oxoacyl-[acyl-carrier protein] reductase: 104888724, 104888726, 104893514, 104897631.
8. 3-Hydroxypimeloyl-[acp] methyl ester => Enoylpimeloyl-[acp] methyl ester. 3-Hydroxypimeloyl-[acp] methyl ester <=> Enoylpimeloyl-[acp] methyl ester + H2O (R10121, EC 4.2.1.59). Catalysed by 3-hydroxyacyl-[acyl-carrier-protein] dehydratase: 104904014.
9. Enoylpimeloyl-[acp] methyl ester => Pimeloyl-[acyl-carrier protein] methyl ester. Enoylpimeloyl-[acp] methyl ester + NADPH + H+ <=> Pimeloyl-[acyl-carrier protein] methyl ester + NADP+ (R10122, EC 1.3.1.10). Catalysed by enoyl-[acyl-carrier protein] reductase I: 104889901.
10. Pimeloyl-[acyl-carrier protein] methyl ester => Pimeloyl-[acyl-carrier protein]. Reaction R09725.

Heme biosynthesis, bacteria, glutamyl-tRNA => coproporphyrin III => heme (module M00926, partly present):
1. L-Glutamyl-tRNA(Glu) => (S)-4-Amino-5-oxopentanoate. Reaction R04109 (104905095), as in step 2 of module M00121.
2. (S)-4-Amino-5-oxopentanoate => 5-Aminolevulinate. Reaction R02272 (104893849), as in step 3 of module M00121.
3. 5-Aminolevulinate => Porphobilinogen. Reaction R00036 (104890959), as in step 4 of module M00121.
4. Porphobilinogen => Hydroxymethylbilane. Reaction R00084 (104887574), as in step 5 of module M00121.
5. Hydroxymethylbilane => Uroporphyrinogen III. Reaction R03165 (104898979), as in step 6 of module M00121.
6. Uroporphyrinogen III => Coproporphyrinogen III. Reaction R03197 (LOC104891390, LOC104908426), as in step 7 of module M00121.
7. Coproporphyrinogen III => Coproporphyrin III. Coproporphyrinogen III + 3 Oxygen <=> Coproporphyrin III + 3 Hydrogen peroxide (R04178, EC 1.3.3.15). Catalysed by protoporphyrinogen/coproporphyrinogen III oxidase: 104906038, 104906253.
8. Coproporphyrin III => Fe-coproporphyrin III. Fe-coproporphyrin III + 2 H+ <=> Coproporphyrin III + Fe2+ (R11329, EC 4.99.1.9). Catalysed by protoporphyrin/coproporphyrin ferrochelatase: 104886500, 104888230, 104904584.
9. Fe-coproporphyrin III => Heme. Reaction R11522.

Siroheme biosynthesis, glutamyl-tRNA => siroheme (module M00846, partly present):
1. L-Glutamyl-tRNA(Glu) => (S)-4-Amino-5-oxopentanoate. Reaction R04109 (104905095), as in step 2 of module M00121.
2. (S)-4-Amino-5-oxopentanoate => 5-Aminolevulinate. Reaction R02272 (104893849), as in step 3 of module M00121.
3. 5-Aminolevulinate => Porphobilinogen. Reaction R00036 (104890959), as in step 4 of module M00121.
4. Porphobilinogen => Hydroxymethylbilane. Reaction R00084 (104887574), as in step 5 of module M00121.
5. Hydroxymethylbilane => Uroporphyrinogen III. Reaction R03165 (104898979), as in step 6 of module M00121.
6. Uroporphyrinogen III => Precorrin 2. 2 S-Adenosyl-L-methionine + Uroporphyrinogen III <=> 2 S-Adenosyl-L-homocysteine + Precorrin 2 (R03194, EC 2.1.1.107). Catalysed by uroporphyrin-III C-methyltransferase: 104884494.
7. Precorrin 2 => Sirohydrochlorin. Reaction R03947.
8. Sirohydrochlorin => Siroheme. Siroheme + 2 H+ <=> Fe2+ + Sirohydrochlorin (R02864, EC 4.99.1.4). Catalysed by sirohydrochlorin ferrochelatase: 104887804, 104894137.

Ubiquinone biosynthesis, eukaryotes, 4-hydroxybenzoate + polyprenyl-PP => ubiquinone (module M00128, partly present):
1. 4-Hydroxybenzoate + all-trans-Polyprenyl diphosphate => 4-Hydroxy-3-polyprenylbenzoate. all-trans-Polyprenyl diphosphate + 4-Hydroxybenzoate <=> 4-Hydroxy-3-polyprenylbenzoate + Diphosphate (R05000, EC 2.5.1.39). Catalysed by 4-hydroxybenzoate polyprenyltransferase: 104899290.
2. 4-Hydroxy-3-polyprenylbenzoate => 3,4-Dihydroxy-5-polyprenylbenzoate. 4-Hydroxy-3-polyprenylbenzoate + 2 Reduced [2Fe-2S] ferredoxin + Oxygen + 2 H+ <=> 3,4-Dihydroxy-5-polyprenylbenzoate + 2 Oxidized [2Fe-2S] ferredoxin + H2O (R08770, EC 1.14.15.45). Catalysed by 4-hydroxy-3-polyprenylbenzoate 5-hydroxylase / 2-methoxy-6-polyprenylphenol 4-hydroxylase: 104908709.
3. 3,4-Dihydroxy-5-polyprenylbenzoate => 3-Methoxy-4-hydroxy-5-polyprenylbenzoate. 3,4-Dihydroxy-5-polyprenylbenzoate + S-Adenosyl-L-methionine <=> 3-Methoxy-4-hydroxy-5-polyprenylbenzoate + S-Adenosyl-L-homocysteine (R08771, EC 2.1.1.114). Catalysed by polyprenyldihydroxybenzoate methyltransferase / 3-demethylubiquinol 3-O-methyltransferase: 104903580.
4. 3-Methoxy-4-hydroxy-5-polyprenylbenzoate => 2-Polyprenyl-6-methoxyphenol. 3-Methoxy-4-hydroxy-5-polyprenylbenzoate <=> 2-Polyprenyl-6-methoxyphenol + CO2 (R08772, EC 4.1.1.130). Catalysed by 4-hydroxy-3-methoxy-5-polyprenylbenzoate decarboxylase: 104895775.
5. 2-Polyprenyl-6-methoxyphenol => 2-Methoxy-6-all-trans-polyprenyl-1,4-benzoquinol. 2-Polyprenyl-6-methoxyphenol + 2 Reduced [2Fe-2S] ferredoxin + Oxygen + 2 H+ <=> 2-Methoxy-6-all-trans-polyprenyl-1,4-benzoquinol + 2 Oxidized [2Fe-2S] ferredoxin + H2O (R13426, EC 1.14.15.46). Catalysed by 4-hydroxy-3-polyprenylbenzoate 5-hydroxylase / 2-methoxy-6-polyprenylphenol 4-hydroxylase: 104908709.
6. 2-Methoxy-6-all-trans-polyprenyl-1,4-benzoquinol => 5-Methoxy-2-methyl-3-(all-trans-polyprenyl)benzene-1,4-diol. S-Adenosyl-L-methionine + 2-Methoxy-6-all-trans-polyprenyl-1,4-benzoquinol <=> S-Adenosyl-L-homocysteine + 5-Methoxy-2-methyl-3-(all-trans-polyprenyl)benzene-1,4-diol (R09737, EC 2.1.1.201). Catalysed by 2-methoxy-6-polyprenyl-1,4-benzoquinol methylase: 104896875, 104903433.
7. 5-Methoxy-2-methyl-3-(all-trans-polyprenyl)benzene-1,4-diol => 2-Polyprenyl-3-methyl-6-methoxy-1,4-benzoquinone. Reaction R13456.
8. 2-Polyprenyl-3-methyl-6-methoxy-1,4-benzoquinone => 2-Polyprenyl-3-methyl-5-hydroxy-6-methoxy-1,4-benzoquinone. Reaction R13408.
9. 2-Polyprenyl-3-methyl-5-hydroxy-6-methoxy-1,4-benzoquinone => Ubiquinone. 2-Polyprenyl-3-methyl-5-hydroxy-6-methoxy-1,4-benzoquinone + S-Adenosyl-L-methionine <=> Ubiquinone + S-Adenosyl-L-homocysteine (R08781, EC 2.1.1.64). Catalysed by polyprenyldihydroxybenzoate methyltransferase / 3-demethylubiquinol 3-O-methyltransferase: 104903580.

Ascorbate biosynthesis, animals, glucose-1P => ascorbate (module M00129, partly present):
1. D-Glucose 1-phosphate => UDP-glucose. UTP + D-Glucose 1-phosphate <=> Diphosphate + UDP-glucose (R00289, EC 2.7.7.9). Catalysed by UTP--glucose-1-phosphate uridylyltransferase: 104907700.
2. UDP-glucose => UDP-glucuronate. UDP-glucose + H2O + 2 NAD+ <=> UDP-glucuronate + 2 NADH + 2 H+ (R00286, EC 1.1.1.22). Catalysed by UDPglucose 6-dehydrogenase: LOC104893967 (104893967), LOC104899685 (104899685), LOC104902705 (104902705).
3. UDP-glucuronate => beta-D-Glucuronoside. Reaction R01383.
4. beta-D-Glucuronoside => D-Glucuronate. Reaction R01478.
5. D-Glucuronate => L-Gulonate. L-Gulonate + NADP+ <=> D-Glucuronate + NADPH + H+ (R01481, EC 1.1.1.2). Catalysed by alcohol dehydrogenase (NADP+): LOC104888999 (104888999), LOC104893169 (104893169), LOC104893170 (104893170), LOC104898246 (104898246).
6. L-Gulonate => L-Gulono-1,4-lactone. Reaction R02933.
7. L-Gulono-1,4-lactone => Ascorbate. L-Gulono-1,4-lactone + Oxygen <=> L-xylo-Hexulonolactone + Hydrogen peroxide (R03184, EC 1.1.3.8). Catalysed by L-gulonolactone oxidase: 104885147, 104892369, 104892687, 104903879, 104903969, 104907984. Then: Ascorbate <=> L-xylo-Hexulonolactone (R00647). Non-enzymatic. Alternatively: L-Gulono-1,4-lactone + Oxygen <=> Ascorbate + Hydrogen peroxide (R10053, EC 1.1.3.8). Catalysed by L-gulonolactone oxidase: 104885147, 104892369, 104892687, 104903879, 104903969, 104907984.

Pantothenate biosynthesis, valine/L-aspartate => pantothenate (module M00119, partly present):
1. L-Valine <=> 3-Methyl-2-oxobutanoic acid. L-Valine + 2-Oxoglutarate <=> 3-Methyl-2-oxobutanoic acid + L-Glutamate (R01214, EC 2.6.1.42). Catalysed by branched-chain amino acid aminotransferase: 104895858, 104901595, 104902333, 104902334.
2. 3-Methyl-2-oxobutanoic acid => 2-Dehydropantoate. 5,10-Methylenetetrahydrofolate + 3-Methyl-2-oxobutanoic acid + H2O <=> Tetrahydrofolate + 2-Dehydropantoate (R01226, EC 2.1.2.11). Catalysed by 3-methyl-2-oxobutanoate hydroxymethyltransferase: 104886945.
3. 2-Dehydropantoate => (R)-Pantoate. Reaction R02472.
4. New starting compound: L-Aspartate => beta-Alanine. Reaction R00489.
5. (R)-Pantoate + beta-Alanine => Pantothenate. ATP + (R)-Pantoate + beta-Alanine <=> AMP + Diphosphate + Pantothenate (R02473, EC 6.3.2.1). Catalysed by pantoate--beta-alanine ligase: 104899439.

C1-unit interconversion, prokaryotes (module M00140, partly present):
1. Tetrahydrofolate => 5,10-Methylenetetrahydrofolate. 5,10-Methylenetetrahydrofolate + Glycine + H2O <=> Tetrahydrofolate + L-Serine (R00945, EC 2.1.2.1). Catalysed by glycine hydroxymethyltransferase: 104886493, 104887957, 104889778, 104896715, 104897800.
2. 5,10-Methylenetetrahydrofolate <=> 5,10-Methenyltetrahydrofolate. Reaction R01220.
3. 5,10-Methenyltetrahydrofolate <=> 10-Formyltetrahydrofolate. Reaction R01655.
4. 10-Formyltetrahydrofolate => Tetrahydrofolate. Tetrahydrofolate + Formate + ATP <=> ADP + Orthophosphate + 10-Formyltetrahydrofolate (R00943, EC 6.3.4.3). Catalysed by formate--tetrahydrofolate ligase: 104889889.

Further reactions:
  2-Oxo-3-hydroxy-4-phosphobutanoate <=> O-Phospho-4-hydroxy-L-threonine. O-Phospho-4-hydroxy-L-threonine + 2-Oxoglutarate <=> 2-Oxo-3-hydroxy-4-phosphobutanoate + L-Glutamate (R05085, EC 2.6.1.52). Catalysed by phosphoserine aminotransferase: 104895208.
  Pyridoxine phosphate => Pyridoxal phosphate. Pyridoxine phosphate + Oxygen <=> Hydrogen peroxide + Pyridoxal phosphate (R00278, EC 1.4.3.5). Catalysed by pyridoxamine 5'-phosphate oxidase: 104907968.
  L-Glutamine => Carbamoyl phosphate. 2 ATP + L-Glutamine + HCO3- + H2O <=> 2 ADP + Orthophosphate + L-Glutamate + Carbamoyl phosphate (R00575, EC 6.3.5.5). Catalysed by carbamoyl-phosphate synthase large subunit: 104905490; carbamoyl-phosphate synthase small subunit: 104890197, 104898326.
  Carbamoyl phosphate => N-Carbamoyl-L-aspartate. Carbamoyl phosphate + L-Aspartate <=> Orthophosphate + N-Carbamoyl-L-aspartate (R01397, EC 2.1.3.2). Catalysed by aspartate carbamoyltransferase catalytic subunit: 104891706.
  N-Carbamoyl-L-aspartate => (S)-Dihydroorotate. (S)-Dihydroorotate + H2O <=> N-Carbamoyl-L-aspartate (R01993, EC 3.5.2.3). Catalysed by dihydroorotase: LOC104889763 (104889763).
  (S)-Dihydroorotate => Orotate. (S)-Dihydroorotate + Quinone <=> Orotate + Hydroquinone (R01868, EC 1.3.5.2). Catalysed by dihydroorotate dehydrogenase: 104908891.
  Orotate + 5-Phospho-alpha-D-ribose 1-diphosphate => Orotidine 5'-phosphate. Orotidine 5'-phosphate + Diphosphate <=> Orotate + 5-Phospho-alpha-D-ribose 1-diphosphate (R01870, EC 2.4.2.10). Catalysed by uridine monophosphate synthetase: 104887508.
  Orotidine 5'-phosphate => UMP. Orotidine 5'-phosphate <=> UMP + CO2 (R00965, EC 4.1.1.23). Catalysed by uridine monophosphate synthetase: 104887508.
  3-Aminopropanal => beta-Alanine. 3-Aminopropanal + NAD+ + H2O <=> beta-Alanine + NADH + H+ (R00904, EC 1.2.1.3). Catalysed by aldehyde dehydrogenase (NAD+): 104889977, 104890532, 104891026, 104894249, 104895106, 104897405, 104897406, 104897407.
  8-Amino-7-(carboxyamino)nonanoate => Dethiobiotin. 8-Amino-7-(carboxyamino)nonanoate + ATP <=> Dethiobiotin + ADP + Orthophosphate (R12934, EC 6.3.3.3). Catalysed by bifunctional dethiobiotin synthetase / spermidine---8-amino-7-oxononanoate transaminase: 104902421.
  D-Ribose 5-phosphate + D-Glyceraldehyde 3-phosphate + L-Glutamine => Pyridoxal phosphate. D-Ribose 5-phosphate + D-Glyceraldehyde 3-phosphate + L-Glutamine <=> Pyridoxal phosphate + L-Glutamate + 3 H2O + Orthophosphate (R10089, EC 4.3.3.6). Catalysed by pyridoxal 5'-phosphate synthase pdxS subunit: LOC104899952 (104899952), LOC104904673 (104904673), LOC125491535 (125491535); pyridoxal 5'-phosphate synthase pdxT subunit: 104903251.
  Chorismate => 4-Amino-4-deoxychorismate. Chorismate + L-Glutamine <=> 4-Amino-4-deoxychorismate + L-Glutamate (R01716, EC 2.6.1.85). Catalysed by para-aminobenzoate synthetase: 104892108.
  4-Amino-4-deoxychorismate => 4-Aminobenzoate. 4-Amino-4-deoxychorismate <=> 4-Aminobenzoate + Pyruvate (R05553, EC 4.1.3.38). Catalysed by 4-amino-4-deoxychorismate lyase: 104885084.
  Phylloquinone => Phylloquinol. Phylloquinone + NADH + H+ <=> Phylloquinol + NAD+ (R03816, EC 1.6.5.2). Catalysed by NAD(P)H dehydrogenase (quinone): LOC104883023 (104883023), LOC104884705 (104884705), LOC104899974 (104899974), LOC104907118 (104907118).
  Heme => Heme O. Heme + H2O + trans,trans-Farnesyl diphosphate <=> Heme O + Diphosphate (R07411, EC 2.5.1.141). Catalysed by heme o synthase: 104907416.
  Heme O => Heme A. Heme O + H2O + 2 Acceptor <=> Heme A + 2 Reduced acceptor (R07412, EC 1.17.99.9). Catalysed by heme a synthase: 104887583.
  GTP => 7,8-Dihydroneopterin 3'-triphosphate. GTP + H2O <=> 7,8-Dihydroneopterin 3'-triphosphate + Formate (R00424, EC 3.5.4.16). Catalysed by GTP cyclohydrolase IA: 104891147, 104897009, 104897889, 104908779.
  4-Methyl-5-(2-phosphooxyethyl)thiazole + 4-Amino-5-hydroxymethyl-2-methylpyrimidine diphosphate => Thiamin monophosphate. 4-Amino-5-hydroxymethyl-2-methylpyrimidine diphosphate + 4-Methyl-5-(2-phosphooxyethyl)thiazole <=> Diphosphate + Thiamin monophosphate (R03223, EC 2.5.1.3). Catalysed by hydroxymethylpyrimidine kinase / phosphomethylpyrimidine kinase / thiamine-phosphate diphosphorylase: 104895830.
  Menaquinone => Menaquinol. Menaquinone + H+ + NADH <=> Menaquinol + NAD+ (R02964, EC 1.6.5.2). Catalysed by NAD(P)H dehydrogenase (quinone): LOC104883023, LOC104884705, LOC104899974, LOC104907118.
  NAD+ => NADP+. ATP + NAD+ <=> ADP + NADP+ (R00104, EC 2.7.1.23). Catalysed by NAD+ kinase: 104890023, 104891300, 104893195.
  Dihydrofolate <=> Folate. Dihydrofolate + NAD+ <=> Folate + NADH + H+ (R02235, EC 1.5.1.3). Catalysed by dihydrofolate reductase / thymidylate synthase: LOC104904324.
  Folate => Tetrahydrofolate. Tetrahydrofolate + 2 NAD+ <=> Folate + 2 NADH + 2 H+ (R00937, EC 1.5.1.3). Catalysed by dihydrofolate reductase / thymidylate synthase: LOC104904324.
  Tetrahydrofolate <=> THF-L-glutamate. ATP + Tetrahydrofolate + L-Glutamate <=> ADP + Orthophosphate + THF-L-glutamate (R00942, EC 6.3.2.17). Catalysed by folylpolyglutamate synthase: 104889423, 104904867.
  Folate => Tetrahydrofolate. Tetrahydrofolate + 2 NADP+ <=> Folate + 2 NADPH + 2 H+ (R00940, EC 1.5.1.3). Catalysed by dihydrofolate reductase / thymidylate synthase: LOC104904324.
  Dihydrofolate <=> Folate. Dihydrofolate + NADP+ <=> Folate + NADPH + H+ (R02236, EC 1.5.1.3). Catalysed by dihydrofolate reductase / thymidylate synthase: LOC104904324.
  UDP-glucuronate <=> UDP-D-galacturonate (R01385, EC 5.1.3.6). Catalysed by UDP-glucuronate 4-epimerase: 104889782, 104892440, 104901768, 104905390.
  4-Amino-5-hydroxymethyl-2-methylpyrimidine => 4-Amino-2-methyl-5-(phosphooxymethyl)pyrimidine. ATP + 4-Amino-5-hydroxymethyl-2-methylpyrimidine <=> ADP + 4-Amino-2-methyl-5-(phosphooxymethyl)pyrimidine (R03471, EC 2.7.1.49). Catalysed by hydroxymethylpyrimidine kinase / phosphomethylpyrimidine kinase / thiamine-phosphate diphosphorylase: 104895830.
  5-(2-Hydroxyethyl)-4-methylthiazole => 4-Methyl-5-(2-phosphooxyethyl)thiazole. ATP + 5-(2-Hydroxyethyl)-4-methylthiazole <=> ADP + 4-Methyl-5-(2-phosphooxyethyl)thiazole (R04448, EC 2.7.1.50). Catalysed by hydroxyethylthiazole kinase: 104883626.
  Enzyme N6-(dihydrolipoyl)lysine <=> Enzyme N6-(lipoyl)lysine. Enzyme N6-(dihydrolipoyl)lysine + NAD+ <=> Enzyme N6-(lipoyl)lysine + NADH + H+ (R07618, EC 1.8.1.4). Catalysed by dihydrolipoyl dehydrogenase: LOC104888407 (104888407), LOC104889141 (104889141).
  Pyridoxal <=> Pyridoxal phosphate. Pyridoxal phosphate + H2O <=> Pyridoxal + Orthophosphate (R00173, EC 3.1.3.74). Catalysed by pyridoxal phosphate phosphatase PHOSPHO2: 104883679, 104903665, 104903666, 104903667.
  Pyridoxal <=> Pyridoxal phosphate. ATP + Pyridoxal <=> ADP + Pyridoxal phosphate (R00174, EC 2.7.1.35). Catalysed by pyridoxine kinase: 104906695.
  L-Methionine => S-Adenosyl-L-methionine. Orthophosphate + Diphosphate + S-Adenosyl-L-methionine <=> ATP + L-Methionine + H2O (R00177, EC 2.5.1.6). Catalysed by S-adenosylmethionine synthetase: LOC104890646 (104890646), LOC104894834 (104894834).
  Nicotinate => Nicotinate D-ribonucleotide. Nicotinate D-ribonucleotide + Diphosphate + ADP + Orthophosphate <=> Nicotinate + 5-Phospho-alpha-D-ribose 1-diphosphate + ATP + H2O + H+ (R01724, EC 6.3.4.21). Catalysed by nicotinate phosphoribosyltransferase: 104884464.
  Pyridoxine <=> Pyridoxine phosphate. ATP + Pyridoxine <=> ADP + Pyridoxine phosphate (R01909, EC 2.7.1.35). Catalysed by pyridoxine kinase: 104906695.
  Pyridoxine <=> Pyridoxine phosphate. Pyridoxine + Orthophosphate <=> Pyridoxine phosphate + H2O (R01911, EC 3.1.3.74). Catalysed by pyridoxal phosphate phosphatase PHOSPHO2: 104883679, 104903665, 104903666, 104903667.
  3-(4-Hydroxyphenyl)pyruvate => Homogentisate. 3-(4-Hydroxyphenyl)pyruvate + Oxygen <=> Homogentisate + CO2 (R02521, EC 1.13.11.27). Catalysed by 4-hydroxyphenylpyruvate dioxygenase: 104902718, 104902719.
  L-Cysteine => [Enzyme]-S-sulfanylcysteine. [Enzyme]-cysteine + L-Cysteine <=> [Enzyme]-S-sulfanylcysteine + L-Alanine (R07460, EC 2.8.1.7). Catalysed by cysteine desulfurase: 104895848.
  THF-polyglutamate <=> THF-polyglutamate. ATP + THF-polyglutamate(n) + L-Glutamate <=> ADP + Orthophosphate + THF-polyglutamate(n+1) (R04241, EC 6.3.2.17). Catalysed by folylpolyglutamate synthase: 104889423, 104904867.
  THF-polyglutamate => Tetrahydrofolate. THF-polyglutamate + (n-1) H2O <=> Tetrahydrofolate + (n-1) L-Glutamate (R04242, EC 3.4.19.9). Catalysed by gamma-glutamyl hydrolase: LOC104891329 (104891329).

Modules complete in this genome:
  Tocopherol/tocotorienol biosynthesis, homogentisate + phytyl/geranylgeranyl-PP => tocopherol/tocotorienol (M00112)
  Riboflavin biosynthesis, plants and bacteria, GTP => riboflavin/FMN/FAD (M00125)
  Tetrahydrofolate biosynthesis, GTP => THF (M00126)
  Adenine ribonucleotide biosynthesis, IMP => ADP,ATP (M00049)
  Pyrimidine ribonucleotide biosynthesis, UMP => UDP/UTP,CDP/CTP (M00052)
  Ascorbate biosynthesis, plants, fructose-6P => ascorbate (M00114)
  NAD biosynthesis, aspartate => quinolinate => NAD (M00115)
  Glutathione biosynthesis, glutamate => glutathione (M00118)
  Coenzyme A biosynthesis, pantothenate => CoA (M00120)
  Heme biosynthesis, plants and bacteria, glutamate => heme (M00121)
  Biotin biosynthesis, pimeloyl-ACP/CoA => biotin (M00123)
  Lipoic acid biosynthesis, plants and bacteria, octanoyl-ACP => dihydrolipoyl-E2/H (M00881)
  Lipoic acid biosynthesis, eukaryotes, octanoyl-ACP => dihydrolipoyl-H (M00882)
  Molybdenum cofactor biosynthesis, GTP => molybdenum cofactor (M00880)
  Phylloquinone biosynthesis, chorismate (+ phytyl-PP) => phylloquinol (M00932)
  Plastoquinone biosynthesis, homogentisate + solanesyl-PP => plastoquinol (M00933)
  Pyridoxal phosphate biosynthesis, R5P + glyceraldehyde-3P + glutamine => pyridoxal-P (M00916)
  Thiamine biosynthesis, plants, AIR (+ NAD+) => TMP/thiamine/TPP (M00897)
